One subsystem of ST32122_grampos_2022gapclosed (jeremymchacon/comets_protocols), a genome-scale metabolic model of an organism or community that the file does not name: 48 reactions and 48 genes.
The model file names no subsystems; reactions are grouped by the subsystem or pathway that their identifiers have in BiGG, VMH, KEGG or MetaCyc, so a group may be only a fragment of its pathway.

reaction | equation | compartment | EC | gene rule | PMID
4 aminobutyrate reversible transport in via proton symport | 4-Aminobutanoate [extracellular space] + H+ [extracellular space] <-> 4-Aminobutanoate [cytosol] + H+ [cytosol] | several | - | ST2767718940 | -
Acetaldehyde reversible transport | Acetaldehyde [extracellular space] <-> Acetaldehyde [cytosol] | several | - | none (spontaneous) | -
N-acetylneuraminate proton symport | N-Acetylneuraminate [extracellular space] + H+ [extracellular space] -> N-Acetylneuraminate [cytosol] + H+ [cytosol] | several | - | G_ST2767720584 or ST2767722963 | -
2 oxoglutarate reversible transport via symport | 2-Oxoglutarate [cytosol] + H+ [cytosol] -> 2-Oxoglutarate [extracellular space] + H+ [extracellular space] | several | - | ST2767714263 | -
L alanine reversible transport via proton symport | L-Alanine [extracellular space] + H+ [extracellular space] <-> L-Alanine [cytosol] + H+ [cytosol] | several | - | ST2767718587 | -
L arganine reversible transport via proton symport | L-Arginine [extracellular space] + H+ [extracellular space] -> L-Arginine [cytosol] + H+ [cytosol] | several | - | ST2767715326 | -
ARGtiDF | L-Arginine [extracellular space] <-> L-Arginine [cytosol] | several | - | ST2767720522 | -
Aspartate transport via proton symport (2 H) | L-Aspartate [extracellular space] + 2 H+ [extracellular space] -> L-Aspartate [cytosol] + 2 H+ [cytosol] | several | - | ST2767715382 | -
Choline transport via proton symport | Choline [extracellular space] + H+ [extracellular space] <-> Choline [cytosol] + H+ [cytosol] | several | - | ST2767720220 | -
CO2 transporter via diffusion | CO2 [extracellular space] <-> CO2 [cytosol] | several | - | none (spontaneous) | -
CO transporter via diffusion | Carbon monoxide [cytosol] <-> Carbon monoxide [extracellular space] | several | - | - | -
Carnitine/butyrobetaine antiporter | Gamma-butyrobetaine [cytosol] + L-Carnitine [extracellular space] -> L-Carnitine [cytosol] + Gamma-butyrobetaine [extracellular space] | several | - | - | -
Deoxyadenosine transport in via proton symport | Deoxyadenosine [extracellular space] + H+ [extracellular space] -> Deoxyadenosine [cytosol] + H+ [cytosol] | several | - | ST2767722011 | -
D lactate transport via proton symport | H+ [cytosol] + D-Lactate [cytosol] -> H+ [extracellular space] + D-Lactate [extracellular space] | several | - | ST2767718447 | -
Deoxyribose transport via ABC system | ATP [cytosol] + H2O [cytosol] + Deoxyribose [extracellular space] -> ADP [cytosol] + H+ [cytosol] + Phosphate [cytosol] + Deoxyribose [cytosol] | several | - | G_ST2767713770 and ST2767718779 and ST2767718781 and ST2767721864 | -
Fumarate transport via proton symport (2 H) | Fumarate [extracellular space] + 2 H+ [extracellular space] -> Fumarate [cytosol] + 2 H+ [cytosol] | several | - | ST2767715382 | -
Glyceraldehyde facilitated diffusion | D-Glyceraldehyde [extracellular space] <-> D-Glyceraldehyde [cytosol] | several | - | G_ST2767713578 or ST2767718983 or ST2767720177 | -
Glycolate transport via proton symport, reversible | Glycolate [extracellular space] + H+ [extracellular space] <-> Glycolate [cytosol] + H+ [cytosol] | several | - | ST2767718447 | -
Glycerol transport via channel | Glycerol [cytosol] <-> Glycerol [extracellular space] | several | - | G_ST2767713578 or ST2767718983 or ST2767720177 or ST2767720607 | -
Glycine reversible transport via proton symport | Glycine [extracellular space] + H+ [extracellular space] <-> Glycine [cytosol] + H+ [cytosol] | several | - | ST2767718587 | -
Guanosine transport in via proton symport | Guanosine [extracellular space] + H+ [extracellular space] -> Guanosine [cytosol] + H+ [cytosol] | several | - | ST2767722011 | -
Guanine reversible transport via proton symport | Guanine [extracellular space] + H+ [extracellular space] -> Guanine [cytosol] + H+ [cytosol] | several | - | ST2767719891 | -
H2O transport via diffusion | H2O [extracellular space] <-> H2O [cytosol] | several | - | G_ST2767713111 or ST2767718983 (can also be spontaneous) | -
H2St | Hydrogen sulfide [extracellular space] <-> Hydrogen sulfide [cytosol] | several | - | none (spontaneous) | -
Hypoxanthine reversible transport via proton symport | H+ [extracellular space] + Hypoxanthine [extracellular space] -> H+ [cytosol] + Hypoxanthine [cytosol] | several | - | ST2767719891 | -
L-idonate transport via proton symport, reversible | H+ [extracellular space] + L-Idonate [extracellular space] <-> H+ [cytosol] + L-Idonate [cytosol] | several | 3.6.3 | ST2767712672 | -
Potassium reversible transport  via proton symport | H+ [extracellular space] + Potassium [extracellular space] -> H+ [cytosol] + Potassium [cytosol] | several | - | G_ST2767713622 or ST2767717102 | -
L lactate reversible transport via proton symport | H+ [extracellular space] + L-Lactate [extracellular space] <-> H+ [cytosol] + L-Lactate [cytosol] | several | - | G_ST2767718447 or ST2767720584 | -
LYStiDF | L-Lysine [extracellular space] <-> L-Lysine [cytosol] | several | - | ST2767720522 | -
Malate transport via proton symport (2 H) | 2 H+ [extracellular space] + L-Malate [extracellular space] -> 2 H+ [cytosol] + L-Malate [cytosol] | several | - | ST2767715382 | -
Maltopentaose transport via ABC system | ATP [cytosol] + H2O [cytosol] + Maltopentaose [extracellular space] -> ADP [cytosol] + H+ [cytosol] + Maltopentaose [cytosol] + Phosphate [cytosol] | several | - | G_ST2767715228 and ST2767715648 and ST2767716094 | -
Maltotetraose transport via ABC system | ATP [cytosol] + H2O [cytosol] + Maltotetraose [extracellular space] -> ADP [cytosol] + H+ [cytosol] + Maltotetraose [cytosol] + Phosphate [cytosol] | several | 3.6.3 | (G_ST2767719473 and ST2767719474) or (G_ST2767715228 and ST2767715648 and ST2767716094) | -
Sodium proton antiporter  HNA is 11 | Sodium [cytosol] + H+ [extracellular space] -> H+ [cytosol] + Sodium [extracellular space] | several | - | G_ST2767712960 or ST2767712961 or ST2767718254 or ST2767721052 or ST2767722279 | -
Ammonia reversible transport | Ammonium [extracellular space] <-> Ammonium [cytosol] | several | - | G_ST2767715699 (can also be spontaneous) | -
NMN permease | NMN [extracellular space] -> NMN [cytosol] | several | - | ST2767720544 | -
NO transport (diffusion) | Nitric oxide [extracellular space] <-> Nitric oxide [cytosol] | several | - | - | -
O2 transport  diffusion | O2 [extracellular space] <-> O2 [cytosol] | several | - | none (spontaneous) | -
Ornithine transport via diffusion | Ornithine [extracellular space] <-> Ornithine [cytosol] | several | - | ST2767720522 | -
Phosphate reversible transport via symport | H+ [extracellular space] + Phosphate [extracellular space] <-> H+ [cytosol] + Phosphate [cytosol] | several | - | G_ST2767717805 or ST2767722022 | -
Pantothenate reversible transport via proton symport | H+ [extracellular space] + (R)-Pantothenate [extracellular space] <-> H+ [cytosol] + (R)-Pantothenate [cytosol] | several | - | ST2767719960 | -
L proline reversible transport via proton symport | H+ [extracellular space] + L-Proline [extracellular space] <-> H+ [cytosol] + L-Proline [cytosol] | several | - | G_ST2767716099 or ST2767718587 or ST2767718748 or ST2767719309 | -
Pyruvate transport in via proton symport | H+ [extracellular space] + Pyruvate [extracellular space] <-> H+ [cytosol] + Pyruvate [cytosol] | several | - | ST2767720584 | -
Spermidine transport out via proton antiport | Spermidine [cytosol] + H+ [extracellular space] -> H+ [cytosol] + Spermidine [extracellular space] | several | - | ST2767721131 | -
Succinate transport via proton symport (2 H) | 2 H+ [extracellular space] + Succinate [extracellular space] -> 2 H+ [cytosol] + Succinate [cytosol] | several | - | ST2767715382 | -
Succinate transport via proton symport | H+ [extracellular space] + Succinate [extracellular space] <-> H+ [cytosol] + Succinate [cytosol] | several | - | G_ST2767715382 or ST2767715908 | -
Urea transport via facilitate diffusion | Urea [extracellular space] <-> Urea [cytosol] | several | - | G_ST2767713578 or ST2767714811 or ST2767718983 or ST2767720177 | -
Xanthosine transport in via proton symport | H+ [extracellular space] + Xanthosine [extracellular space] <-> H+ [cytosol] + Xanthosine [cytosol] | several | - | ST2767722011 | -
L-fucose transport via proton symport | L-Fucose [extracellular space] + H+ [extracellular space] <-> L-Fucose [cytosol] + H+ [cytosol] | several | - | - | -

Genes: ST2767718940, G_ST2767720584, ST2767722963, ST2767714263, ST2767718587, ST2767715326, ST2767720522, ST2767715382, ST2767720220, ST2767722011, ST2767718447, G_ST2767713770, ST2767718779, ST2767718781, ST2767721864, G_ST2767713578, ST2767718983, ST2767720177, ST2767720607, ST2767719891, G_ST2767713111, ST2767712672, G_ST2767713622, ST2767717102, G_ST2767718447, ST2767720584, G_ST2767715228, ST2767715648, ST2767716094, G_ST2767719473, ST2767719474, G_ST2767712960, ST2767712961, ST2767718254, ST2767721052, ST2767722279, G_ST2767715699, ST2767720544, G_ST2767717805, ST2767722022, ST2767719960, G_ST2767716099, ST2767718748, ST2767719309, ST2767721131, G_ST2767715382, ST2767715908, ST2767714811

Subsystem: Transport, extracellular